Path2Models BMID000000140902: Ubiquinone and other terpenoid-quinone biosynthesis
Organism: Halorhabdus utahensis (strain DSM 12940 / JCM 11049 / AX-2)
13 reactions and 15 genes.
The model assigns no subsystems; reactions are grouped by the KEGG pathway of their KEGG reaction, so a group may be only a fragment of its pathway. Arrows are two-way because the pipeline did not curate directions.

1. 4-(2-carboxyphenyl)-4-oxobutanoyl-CoA dehydratase (cyclizing) (MNXR32993_i), EC 4.1.3.36
   H2O + 1,4-dihydroxy-2-naphthoyl-CoA(4-) <-> H(+) + 4-(2'-carboxyphenyl)-4-oxobutyryl-CoA  (intracellular)
   Genes: HUTA_RS01935 [Huta_0395] or MetaCyc_GH3V_400_MONOMER
   KEGG R07263

2. O-Succinylbenzoate:CoA ligase (AMP-forming) (MNXR33936_i), EC 6.2.1.26
   diphosphate(3-) + AMP + 4-(2'-carboxyphenyl)-4-oxobutyryl-CoA <-> CoA + 2-succinatobenzoate + ATP  (intracellular)
   Genes: HUTA_RS01920 [Huta_0392] or MetaCyc_GH3V_397_MONOMER
   KEGG R04030

3. 4-hydroxy-3-polyprenylbenzoate carboxy-lyase (MNXR59754_i), EC 4.1.1.-
   H(+) + 4-Hydroxy-3-polyprenylbenzoate <-> CO(2) + 2-Polyprenylphenol  (intracellular)
   Genes: HUTA_RS03020 [Huta_0614]
   KEGG R04985

4. 2-succinyl-5-enolpyruvyl-6-hydroxy-3-cyclohexene-1-carboxylate synthase (MNXR57284_i), EC 2.2.1.9
   H(+) + 2-oxoglutarate + isochorismate(2-) <-> CO(2) + 2-succinyl-5-enolpyruvyl-6-hydroxy-3-cyclohexene-1-carboxylate  (intracellular)
   Genes: menD [Huta_0815]
   KEGG R08165

5. 3-octaprenyl-4-hydroxybenzoate carboxy-lyase (MNXR3978_i), EC 4.1.1.-
   H(+) + 4-hydroxy-3-octaprenylbenzoate <-> CO(2) + 2-octaprenylphenol  (intracellular)
   Genes: HUTA_RS03020 [Huta_0614] or MetaCyc_GH3V_622_MONOMER or MetaCyc_GH3V_625_MONOMER
   KEGG R04986

6. all-trans-polyprenyl diphosphate:1,4-dihydroxy-2-naphthoate polyprenyltransferase (MNXR59899_i), EC 2.5.1.74
   1,4-dihydroxy-2-naphthoate + all-trans-Octaprenyl diphosphate <-> diphosphate(3-) + CO(2) + 2-Demethylmenaquinone  (intracellular)
   Genes: HUTA_RS01930 [Huta_0394]
   KEGG R05617

7. S-adenosyl-L-methione:demethylmenaquinone methyltransferase (MNXR59755_i), EC 2.1.1.163
   H(+) + S-adenosyl-L-homocysteine + Menaquinone <-> S-adenosyl-L-methionine + 2-Demethylmenaquinone  (intracellular)
   Genes: HUTA_RS06985 [Huta_1430]
   KEGG R04993

8. R06859 (MNXR60302_i), EC 2.1.1.163
   H(+) + Phylloquinone + S-adenosyl-L-homocysteine <-> S-adenosyl-L-methionine + demethylphylloquinone  (intracellular)
   Genes: HUTA_RS06985 [Huta_1430]
   KEGG R06859

9. R06858 (MNXR60301_i), EC 2.5.1.-
   1,4-dihydroxy-2-naphthoate + Phytyl diphosphate <-> diphosphate(3-) + CO(2) + demethylphylloquinone  (intracellular)
   Genes: HUTA_RS01930 [Huta_0394]
   KEGG R06858

10. R08774 (MNXR60917_i), EC 2.1.1.201
   S-adenosyl-L-homocysteine + 2-Polyprenyl-3-methyl-6-methoxy-1,4-benzoquinone <-> S-adenosyl-L-methionine + 2-Polyprenyl-6-methoxy-1,4-benzoquinone  (intracellular)
   Genes: HUTA_RS06985 [Huta_1430]
   KEGG R08774

11. methyltransferase (MNXR56039_i), EC 2.1.1.163, 2.1.1.201
   H(+) + S-adenosyl-L-homocysteine + 2-Octaprenyl-3-methyl-6-methoxy-1,4-benzoquinone <-> S-adenosyl-L-methionine + 6-methoxy-2-octaprenyl-1,4-benzoquinone  (intracellular)
   Genes: HUTA_RS06985 [Huta_1430]
   KEGG R04990

12. chorismate hydroxymutase (MNXR3070_i), EC 5.4.4.2, 5.4.99.6
   chorismate(2-) <-> isochorismate(2-)  (intracellular)
   Genes: HUTA_RS03990 [Huta_0814] or MetaCyc_GH3V_827_MONOMER
   KEGG R01717

13. L-tyrosine:2-oxoglutarate aminotransferase (MNXR32524_i), EC 2.6.1.1, 2.6.1.5, 2.6.1.57, 2.6.1.9
   2-oxoglutarate + L-tyrosine zwitterion <-> 3-(4-hydroxyphenyl)pyruvate + L-glutamate  (intracellular)
   Genes: HUTA_RS03475 [Huta_0710] or HUTA_RS12465 [Huta_2538] or hisC [Huta_0367]
   KEGG R00734